Transport reactions in Homo sapiens (part 2 of 20)
Subsystem of blankName (saracardoso/Metabolic_Models), a genome-scale metabolic model of Homo sapiens. It holds 4034 reactions and 586 genes.

reaction | equation | compartment | EC | gene rule | PMID
MAR02420: Mitochondrial Carrier (Mc) Tcdb:2.A.29.7.2 | cis-aconitate [mitochondria] + malate [cytosol] ⇌ cis-aconitate [cytosol] + malate [mitochondria] | several | - | SLC25A1 | 14598172, 16919238, 17173541, 18406340, 8132483
MAR02422: Mitochondrial Carrier (Mc) Tcdb:2.A.29.7.2 | cis-aconitate [mitochondria] + oxalate [cytosol] ⇌ cis-aconitate [cytosol] + oxalate [mitochondria] | several | - | SLC25A1 | 14598172, 16919238, 17173541, 18406340, 8132483
MAR09928: Transport of Cis-Aconitate, Extracellular | cis-aconitate [cytosol] + 3 Na+ [cytosol] → 3 Na+ [extracellular] + cis-aconitate [extracellular] | several | - | - | - Closed in the default model.
MAR03949 | malate [mitochondria] + OAA [cytosol] → malate [cytosol] + OAA [mitochondria] | several | - | - | - Closed in the default model.
MAR04855 | fumarate [cytosol] + malate [mitochondria] ⇌ fumarate [mitochondria] + malate [cytosol] | several | - | SLC25A11 | 14598172, 17173541, 18406340, 10585886, 4424886, 4441366, 5099217, 8329439
MAR04854 | fumarate [cytosol] + succinate [mitochondria] ⇌ fumarate [mitochondria] + succinate [cytosol] | several | - | SLC25A10 | 14598172, 17173541, 18406340, 10585886, 4424886, 4441366, 5099217, 8329439
MAR06521 | fumarate [cytosol] + thiosulfate [mitochondria] ⇌ fumarate [mitochondria] + thiosulfate [cytosol] | several | - | SLC25A10 | -
MAR08741 | fumarate [cytosol] + sulfite [mitochondria] ⇌ fumarate [mitochondria] + sulfite [cytosol] | several | - | SLC25A10 | -
MAR08742 | fumarate [cytosol] + sulfate [mitochondria] ⇌ fumarate [mitochondria] + sulfate [cytosol] | several | - | SLC25A10 | -
MAR01913 | 2 ATP [cytosol] + 2 H2O [cytosol] + sulfate [cytosol] → 2 ADP [cytosol] + 2 H+ [cytosol] + 2 Pi [cytosol] + sulfate [extracellular] | several | - | - | 15297262 Closed in the default model.
MAR01914 | HCO3- [cytosol] + sulfate [extracellular] → HCO3- [extracellular] + sulfate [cytosol] | several | - | SLC26A3 or SLC26A8 or SLC26A1 or SLC26A7 or SLC26A2 or SLC26A9 or SLC26A11 | 12759755 Closed in the default model.
MAR06069 | HCO3- [cytosol] + lithocholate [extracellular] + S-glutathionyl-2-4-dinitrobenzene [cytosol] ⇌ HCO3- [extracellular] + lithocholate [cytosol] + S-glutathionyl-2-4-dinitrobenzene [extracellular] | several | - | SLCO1A2 and SLCO1B3 | 11076394, 11076396, 14579113
MAR06072 | HCO3- [cytosol] + S-glutathionyl-2-4-dinitrobenzene [cytosol] + taurolithocholate [extracellular] ⇌ HCO3- [extracellular] + S-glutathionyl-2-4-dinitrobenzene [extracellular] + taurolithocholate [cytosol] | several | - | SLCO1A2 and SLCO1B3 | 11076394, 11076396, 14579113
MAR06075 | glycolithocholate [extracellular] + HCO3- [cytosol] + S-glutathionyl-2-4-dinitrobenzene [cytosol] ⇌ glycolithocholate [cytosol] + HCO3- [extracellular] + S-glutathionyl-2-4-dinitrobenzene [extracellular] | several | - | SLCO1A2 and SLCO1B3 | 11076394, 11076396, 14579113
MAR06081 | HCO3- [cytosol] + S-glutathionyl-2-4-dinitrobenzene [cytosol] + tauroursodeoxycholate [extracellular] ⇌ HCO3- [extracellular] + S-glutathionyl-2-4-dinitrobenzene [extracellular] + tauroursodeoxycholate [cytosol] | several | - | SLCO1A2 and SLCO1B3 | 11076394, 11076396, 14579113
MAR06084 | glycoursodeoxycholate [extracellular] + HCO3- [cytosol] + S-glutathionyl-2-4-dinitrobenzene [cytosol] ⇌ glycoursodeoxycholate [cytosol] + HCO3- [extracellular] + S-glutathionyl-2-4-dinitrobenzene [extracellular] | several | - | SLCO1A2 and SLCO1B3 | 11076394, 11076396, 14579113
MAR06088 | HCO3- [cytosol] + S-glutathionyl-ethacrynic acid [cytosol] + sulfoglycolithocholate [extracellular] ⇌ HCO3- [extracellular] + S-glutathionyl-ethacrynic acid [extracellular] + sulfoglycolithocholate [cytosol] | several | - | SLCO1A2 and SLCO1B3 | 11076394, 11076396, 14579113
MAR06093 | HCO3- [cytosol] + S-glutathionyl-2-4-dinitrobenzene [cytosol] + sulfochenodeoxycholate [extracellular] ⇌ HCO3- [extracellular] + S-glutathionyl-2-4-dinitrobenzene [extracellular] + sulfochenodeoxycholate [cytosol] | several | - | SLCO1A2 and SLCO1B3 | 11076394, 11076396, 14579113
MAR06112 | HCO3- [cytosol] + S-glutathionyl-2-4-dinitrobenzene [cytosol] + thyroxine [extracellular] ⇌ HCO3- [extracellular] + S-glutathionyl-2-4-dinitrobenzene [extracellular] + thyroxine [cytosol] | several | - | SLCO1A2 and SLCO1B3 | 14579113, 11076396
MAR06122 | HCO3- [cytosol] + prostaglandin E2 [extracellular] + S-glutathionyl-ethacrynic acid [cytosol] ⇌ HCO3- [extracellular] + prostaglandin E2 [cytosol] + S-glutathionyl-ethacrynic acid [extracellular] | several | - | SLCO1A2 and SLCO1B3 | 14579113, 11076396
MAR06134 | dehydroepiandrosterone sulfate [extracellular] + HCO3- [cytosol] + S-glutathionyl-2-4-dinitrobenzene [cytosol] ⇌ dehydroepiandrosterone sulfate [cytosol] + HCO3- [extracellular] + S-glutathionyl-2-4-dinitrobenzene [extracellular] | several | - | SLCO1B1 | 14579113, 11076396
MAR07951 | dehydroepiandrosterone sulfate [cytosol] → dehydroepiandrosterone sulfate [endoplasmic reticulum] | several | - | - | - Closed in the default model.
MAR09877: Dhea Transport by ABCa11 | ATP [cytosol] + dehydroepiandrosterone sulfate [cytosol] + H2O [cytosol] → ADP [cytosol] + dehydroepiandrosterone sulfate [extracellular] + H+ [cytosol] + Pi [cytosol] | several | - | ABCC11 | - Closed in the default model.
MAR06133 | dehydroepiandrosterone sulfate [extracellular] + glutathionyl-leukotriene C4 [cytosol] + HCO3- [cytosol] → dehydroepiandrosterone sulfate [cytosol] + glutathionyl-leukotriene C4 [extracellular] + HCO3- [extracellular] | several | - | SLCO1B1 | 14579113, 11076396 Closed in the default model.
MAR06142 | 20-hydroxy-arachidonate [cytosol] + glutathionyl-leukotriene C4 [extracellular] + HCO3- [extracellular] → 20-hydroxy-arachidonate [extracellular] + glutathionyl-leukotriene C4 [cytosol] + HCO3- [cytosol] | several | - | SLCO1B1 | 14579113, 11076396 Closed in the default model.
MAR01898 | glutathionyl-leukotriene C4 [cytosol] + HCO3- [cytosol] + noradrenaline [extracellular] → glutathionyl-leukotriene C4 [extracellular] + HCO3- [extracellular] + noradrenaline [cytosol] | several | - | SLC7A9 or SLCO1A2 or SLCO1B3 | 14579113 Closed in the default model.
MAR06184 | glutathionyl-leukotriene C4 [cytosol] + HCO3- [cytosol] + prostaglandin D2 [extracellular] ⇌ glutathionyl-leukotriene C4 [extracellular] + HCO3- [extracellular] + prostaglandin D2 [cytosol] | several | - | SLCO1B1 | 14579113, 11076396
MAR06196 | glutathionyl-leukotriene C4 [cytosol] + HCO3- [cytosol] + prostaglandin F1alpha [extracellular] ⇌ glutathionyl-leukotriene C4 [extracellular] + HCO3- [extracellular] + prostaglandin F1alpha [cytosol] | several | - | SLCO1B1 | 14579113, 11076396
MAR06143 | 20-hydroxy-arachidonate [cytosol] + HCO3- [extracellular] + S-glutathionyl-2-4-dinitrobenzene [extracellular] → 20-hydroxy-arachidonate [extracellular] + HCO3- [cytosol] + S-glutathionyl-2-4-dinitrobenzene [cytosol] | several | - | SLCO1B1 | 14579113, 11076396 Closed in the default model.
MAR01878 | HCO3- [cytosol] + taurocholate [extracellular] → HCO3- [extracellular] + taurocholate [cytosol] | several | - | SLCO1A2 or SLCO4A1 or SLCO1B3 or SLCO1B1 | - Closed in the default model.
MAR06144 | 20-hydroxy-arachidonate [cytosol] + HCO3- [extracellular] + S-glutathionyl-ethacrynic acid [extracellular] → 20-hydroxy-arachidonate [extracellular] + HCO3- [cytosol] + S-glutathionyl-ethacrynic acid [cytosol] | several | - | SLCO1B1 | 14579113, 11076396 Closed in the default model.
MAR01899 | HCO3- [cytosol] + noradrenaline [extracellular] + S-glutathionyl-2-4-dinitrobenzene [cytosol] → HCO3- [extracellular] + noradrenaline [cytosol] + S-glutathionyl-2-4-dinitrobenzene [extracellular] | several | - | SLC7A9 or SLCO1A2 or SLCO1B3 | 14579113 Closed in the default model.
MAR06158 | HCO3- [cytosol] + leukotriene F4 [extracellular] + S-glutathionyl-2-4-dinitrobenzene [cytosol] ⇌ HCO3- [extracellular] + leukotriene F4 [cytosol] + S-glutathionyl-2-4-dinitrobenzene [extracellular] | several | - | SLCO1B1 | 14579113, 11076396
MAR06164 | HCO3- [cytosol] + prostaglandin A1 [extracellular] + S-glutathionyl-2-4-dinitrobenzene [cytosol] ⇌ HCO3- [extracellular] + prostaglandin A1 [cytosol] + S-glutathionyl-2-4-dinitrobenzene [extracellular] | several | - | SLCO1B1 | 14579113, 11076396
MAR06167 | HCO3- [cytosol] + prostaglandin A2 [extracellular] + S-glutathionyl-2-4-dinitrobenzene [cytosol] ⇌ HCO3- [extracellular] + prostaglandin A2 [cytosol] + S-glutathionyl-2-4-dinitrobenzene [extracellular] | several | - | SLCO1B1 | 14579113, 11076396
MAR06173 | HCO3- [cytosol] + prostaglandin B2 [extracellular] + S-glutathionyl-2-4-dinitrobenzene [cytosol] ⇌ HCO3- [extracellular] + prostaglandin B2 [cytosol] + S-glutathionyl-2-4-dinitrobenzene [extracellular] | several | - | SLCO1B1 | 14579113, 11076396
MAR06200 | HCO3- [cytosol] + prostaglandin F2alpha [extracellular] + S-glutathionyl-2-4-dinitrobenzene [cytosol] ⇌ HCO3- [extracellular] + prostaglandin F2alpha [cytosol] + S-glutathionyl-2-4-dinitrobenzene [extracellular] | several | - | SLCO1B1 | 14579113, 11076396
MAR06219 | GSH [cytosol] + HCO3- [cytosol] + LTD4 [extracellular] ⇌ GSH [extracellular] + HCO3- [extracellular] + LTD4 [cytosol] | several | - | SLCO2A1 | 11076394, 11076396, 14579113
MAR06220 | 20-hydroxy-arachidonate [cytosol] + GSH [extracellular] + HCO3- [extracellular] → 20-hydroxy-arachidonate [extracellular] + GSH [cytosol] + HCO3- [cytosol] | several | - | SLCO2A1 | 11076394, 11076396, 14579113 Closed in the default model.
MAR08771 | ATP [cytosol] + GSH [cytosol] + H2O [cytosol] → ADP [cytosol] + GSH [mitochondria] + H+ [cytosol] + Pi [cytosol] | several | - | - | - Closed in the default model.
MAR04436 | GSH [cytosol] + HCO3- [cytosol] + histamine [extracellular] → GSH [extracellular] + HCO3- [extracellular] + histamine [cytosol] | several | - | SLCO1A2 and SLCO1B3 | 14579113 Closed in the default model.
MAR06222 | GSH [cytosol] + HCO3- [cytosol] + leukotriene B4 [extracellular] ⇌ GSH [extracellular] + HCO3- [extracellular] + leukotriene B4 [cytosol] | several | - | SLCO2A1 | 11076394, 11076396, 14579113
MAR09112: Transport of Phosphoenolpyruvate | HCO3- [extracellular] + PEP [cytosol] ⇌ HCO3- [cytosol] + PEP [extracellular] | several | 1.5.1.2 | - | -
MAR01900 | HCO3- [cytosol] + noradrenaline [extracellular] + S-glutathionyl-ethacrynic acid [cytosol] → HCO3- [extracellular] + noradrenaline [cytosol] + S-glutathionyl-ethacrynic acid [extracellular] | several | - | SLC7A9 or SLCO1A2 or SLCO1B3 | 14579113 Closed in the default model.
MAR10015: Transport of Deoxycholate, Antiport with Bicarbonate | 3alpha,12alpha-dihydroxy-5beta-cholanate [cytosol] + HCO3- [extracellular] ⇌ HCO3- [cytosol] + 3alpha,12alpha-dihydroxy-5beta-cholanate [extracellular] | several | - | - | 9334206
MAR01901 | glutathionyl-leukotriene C4 [cytosol] + HCO3- [cytosol] + serotonin [extracellular] → glutathionyl-leukotriene C4 [extracellular] + HCO3- [extracellular] + serotonin [cytosol] | several | - | SLC7A9 or SLCO1A2 or SLCO1B3 | 14579113 Closed in the default model.
MAR10021: Transport of Taurodeoxycholate, Antiport with Bicarbonate | HCO3- [extracellular] + taurodeoxycholate [cytosol] ⇌ HCO3- [cytosol] + taurodeoxycholate [extracellular] | several | - | - | 9334206
MAR01902 | HCO3- [cytosol] + serotonin [extracellular] + S-glutathionyl-2-4-dinitrobenzene [cytosol] → HCO3- [extracellular] + serotonin [cytosol] + S-glutathionyl-2-4-dinitrobenzene [extracellular] | several | - | SLC7A9 or SLCO1A2 or SLCO1B3 | 14579113 Closed in the default model.
MAR10156: Transport of 5Beta-Cholestane-3Alpha, 7Alpha, 12Alpha, 24S, 25-Pentol, Atiport with Bicarbonate | HCO3- [extracellular] + 5beta-cholestane-3alpha,7alpha,12alpha,24s,25-pentol [cytosol] → HCO3- [cytosol] + 5beta-cholestane-3alpha,7alpha,12alpha,24s,25-pentol [extracellular] | several | - | - | 9334206 Closed in the default model.
MAR01903 | HCO3- [cytosol] + serotonin [extracellular] + S-glutathionyl-ethacrynic acid [cytosol] → HCO3- [extracellular] + serotonin [cytosol] + S-glutathionyl-ethacrynic acid [extracellular] | several | - | SLC7A9 or SLCO1A2 or SLCO1B3 | 14579113 Closed in the default model.
MAR10362: Malonate Transport, Antiport with Bicarbonate | HCO3- [extracellular] + malonate [cytosol] → HCO3- [cytosol] + malonate [extracellular] | several | - | - | 3627105 Closed in the default model.
MAR01904 | acetylcholine [extracellular] + glutathionyl-leukotriene C4 [cytosol] + HCO3- [cytosol] → acetylcholine [cytosol] + glutathionyl-leukotriene C4 [extracellular] + HCO3- [extracellular] | several | - | SLC7A9 or SLCO1A2 or SLCO1B3 | 14579113 Closed in the default model.
MAR06245 | acetylcholine [cytosol] → acetylcholine [extracellular] | several | - | SLC22A2 or SLC22A3 or SLC22A1 | 12883891 Closed in the default model.
MAR01905 | acetylcholine [extracellular] + HCO3- [cytosol] + S-glutathionyl-2-4-dinitrobenzene [cytosol] → acetylcholine [cytosol] + HCO3- [extracellular] + S-glutathionyl-2-4-dinitrobenzene [extracellular] | several | - | SLC7A9 or SLCO1A2 or SLCO1B3 | 14579113 Closed in the default model.
MAR07681 | 3 acetylcholine [cytosol] + 2 ATP [cytosol] + 2 H2O [cytosol] → 3 acetylcholine [extracellular] + 2 ADP [cytosol] + 2 H+ [cytosol] + 2 Pi [cytosol] | several | - | SLC18A3 | - Closed in the default model.
MAR01906 | acetylcholine [extracellular] + HCO3- [cytosol] + S-glutathionyl-ethacrynic acid [cytosol] → acetylcholine [cytosol] + HCO3- [extracellular] + S-glutathionyl-ethacrynic acid [extracellular] | several | - | SLC7A9 or SLCO1A2 or SLCO1B3 | 14579113 Closed in the default model.
MAR08363 | acetylcholine [cytosol] → acetylcholine [nucleus] | several | - | - | - Closed in the default model.
MAR00058: Acetylcholine Secretion via Secretory Vesicle (ATP Driven) | acetylcholine [cytosol] + ATP [cytosol] + H2O [cytosol] → acetylcholine [extracellular] + ADP [cytosol] + H+ [cytosol] + Pi [cytosol] | several | - | SLC18A3 | 12827358, 15383652 Closed in the default model.
MAR06216 | acetylcholine [extracellular] + GSH [cytosol] + HCO3- [cytosol] → acetylcholine [cytosol] + GSH [extracellular] + HCO3- [extracellular] | several | - | SLCO1A2 and SLCO1B3 | 14579113 Closed in the default model.
MAR12304: Ursodeoxycholic acid 3-sulfate transport via bicarbonate countertransport | HCO3- [cytosol] + Ursodeoxycholic acid 3-sulfate [extracellular] ⇌ HCO3- [extracellular] + Ursodeoxycholic acid 3-sulfate [cytosol] | several | - | SLCO1B3 or SLCO1B1 | 19131563
MAR12303: Ursodeoxycholic acid 3-sulfate ABC bile acid transporter | ATP [cytosol] + H2O [cytosol] + Ursodeoxycholic acid 3-sulfate [cytosol] → ADP [cytosol] + H+ [cytosol] + Pi [cytosol] + Ursodeoxycholic acid 3-sulfate [extracellular] | several | - | ABCC2 or ABCC3 or ABCG2 or ABCC4 | 19131563, 25210150 Closed in the default model.
MAR01907 | dopamine [extracellular] + glutathionyl-leukotriene C4 [cytosol] + HCO3- [cytosol] → dopamine [cytosol] + glutathionyl-leukotriene C4 [extracellular] + HCO3- [extracellular] | several | - | SLC7A9 or SLCO1A2 or SLCO1B3 | 14579113 Closed in the default model.
MAR06732 | dopamine [cytosol] → dopamine [extracellular] | several | - | SLC22A2 or SLC22A3 or SLC29A4 or SLC22A1 | 12883891 Closed in the default model.
MAR01908 | dopamine [extracellular] + HCO3- [cytosol] + S-glutathionyl-2-4-dinitrobenzene [cytosol] → dopamine [cytosol] + HCO3- [extracellular] + S-glutathionyl-2-4-dinitrobenzene [extracellular] | several | - | SLC7A9 or SLCO1A2 or SLCO1B3 | 14579113 Closed in the default model.
MAR07636 | 2 ATP [cytosol] + 3 dopamine [cytosol] + 2 H2O [cytosol] → 2 ADP [cytosol] + 3 dopamine [extracellular] + 2 H+ [cytosol] + 2 Pi [cytosol] | several | - | SLC18A1 or SLC18A2 | -
MAR01909 | dopamine [extracellular] + HCO3- [cytosol] + S-glutathionyl-ethacrynic acid [cytosol] → dopamine [cytosol] + HCO3- [extracellular] + S-glutathionyl-ethacrynic acid [extracellular] | several | - | SLC7A9 or SLCO1A2 or SLCO1B3 | 14579113 Closed in the default model.
MAR00334: Secretion of Dopamine via Secretory Vesicle (ATP Driven) | ATP [cytosol] + dopamine [cytosol] + H2O [cytosol] → ADP [cytosol] + dopamine [extracellular] + H+ [cytosol] + Pi [cytosol] | several | 2.1.1.6 | SLC18A1 or SLC18A2 | 12827358, 15383652 Closed in the default model.
MAR06217 | dopamine [extracellular] + GSH [cytosol] + HCO3- [cytosol] → dopamine [cytosol] + GSH [extracellular] + HCO3- [extracellular] | several | - | SLCO1A2 and SLCO1B3 | 14579113 Closed in the default model.
MAR06733 | dopamine [extracellular] + 2 Na+ [extracellular] → dopamine [cytosol] + 2 Na+ [cytosol] | several | - | SLC6A2 or SLC6A3 | - Closed in the default model.
MAR09614 | dopamine [extracellular] + Na+ [extracellular] → dopamine [cytosol] + Na+ [cytosol] | several | - | SLC6A3 | - Closed in the default model.
MAR09878: Dopa Transport by Ent4 | dopamine [extracellular] + H+ [extracellular] → dopamine [cytosol] + H+ [cytosol] | several | - | SLC29A4 | - Closed in the default model.
MAR04433 | glutathionyl-leukotriene C4 [cytosol] + HCO3- [cytosol] + histamine [extracellular] → glutathionyl-leukotriene C4 [extracellular] + HCO3- [extracellular] + histamine [cytosol] | several | - | SLCO1A2 and SLCO1B3 | 14579113 Closed in the default model.
MAR04999 | histamine [cytosol] ⇌ histamine [extracellular] | several | - | SLC22A2 or SLC22A3 or SLC22A1 | 12883891
MAR04434 | HCO3- [cytosol] + histamine [extracellular] + S-glutathionyl-2-4-dinitrobenzene [cytosol] → HCO3- [extracellular] + histamine [cytosol] + S-glutathionyl-2-4-dinitrobenzene [extracellular] | several | - | SLCO1A2 and SLCO1B3 | 14579113 Closed in the default model.
MAR07633 | 2 ATP [cytosol] + 2 H2O [cytosol] + 3 histamine [cytosol] → 2 ADP [cytosol] + 2 H+ [cytosol] + 3 histamine [extracellular] + 2 Pi [cytosol] | several | - | SLC18A1 or SLC18A2 | - Closed in the default model.
MAR04435 | HCO3- [cytosol] + histamine [extracellular] + S-glutathionyl-ethacrynic acid [cytosol] → HCO3- [extracellular] + histamine [cytosol] + S-glutathionyl-ethacrynic acid [extracellular] | several | - | SLCO1A2 and SLCO1B3 | 14579113 Closed in the default model.
MAR01442: Histamine Secretion via Secretory Vesicle (ATP Driven) | ATP [cytosol] + H2O [cytosol] + histamine [cytosol] → ADP [cytosol] + H+ [cytosol] + histamine [extracellular] + Pi [cytosol] | several | 2.7.1.1 | SLC18A1 or SLC18A2 | 12827358, 15383652 Closed in the default model.
MAR11777: S-Adenosyl-L-Methionine:Histamine N-Tele-Methyltransferase, Extracellular | histamine + SAM → H+ + SAH + N-methylhistamine | extracellular | - | HNMT | 12358773
MAR11782: Facilitated Diffusion Through Uniport Oct1 into Extracellular Space | N-methylhistamine [cytosol] ⇌ N-methylhistamine [extracellular] | several | 3.6.3.44 | SLC22A3 | 12883891, 16648665
MAR04946 | 2 HCO3- [cytosol] + sulfate [extracellular] → 2 HCO3- [extracellular] + sulfate [cytosol] | several | - | SLC26A3 or SLC26A8 or SLC26A1 or SLC26A7 or SLC26A2 or SLC26A9 or SLC26A11 | 12759755 Closed in the default model.
MAR06530 | chloride [extracellular] + 2 sulfate [cytosol] → chloride [cytosol] + 2 sulfate [extracellular] | several | - | SLC26A6 | -
MAR07699 | 2 Na+ [extracellular] + sulfate [extracellular] → 2 Na+ [cytosol] + sulfate [cytosol] | several | - | SLC13A1 or SLC13A4 | - Closed in the default model.
MAR04863 | succinate [cytosol] + sulfate [mitochondria] ⇌ succinate [mitochondria] + sulfate [cytosol] | several | - | SLC25A10 | 14598172, 10585886, 4424886, 4441366, 5099217, 8329439
MAR04864 | succinate [cytosol] + sulfite [mitochondria] ⇌ succinate [mitochondria] + sulfite [cytosol] | several | - | SLC25A10 | 14598172, 10585886, 4424886, 4441366, 5099217, 8329439
MAR03951 | Na+ [cytosol] + sulfite [cytosol] → Na+ [extracellular] + sulfite [extracellular] | several | - | - | - Closed in the default model.
MAR10363: Transport of Methylmalonate, Antiport with Sulphite | methylmalonate [cytosol] + sulfite [extracellular] ⇌ sulfite [cytosol] + methylmalonate [extracellular] | several | - | - | 18213522
MAR10365: Transport of Methylmalonate, Antiport with Thio-Sulphate | methylmalonate [cytosol] + thiosulfate [extracellular] ⇌ thiosulfate [cytosol] + methylmalonate [extracellular] | several | - | - | 18213522
MAR06522 | malate [cytosol] + thiosulfate [mitochondria] ⇌ malate [mitochondria] + thiosulfate [cytosol] | several | - | SLC25A10 | -
MAR04867 | malate [cytosol] + sulfate [mitochondria] ⇌ malate [mitochondria] + sulfate [cytosol] | several | - | SLC25A10 | 14598172, 10585886, 4424886, 4441366, 5099217, 8329439
MAR04868 | malate [cytosol] + sulfite [mitochondria] ⇌ malate [mitochondria] + sulfite [cytosol] | several | - | SLC25A10 | 14598172, 10585886, 4424886, 4441366, 5099217, 8329439
MAR04184 | 2 ferricytochrome C [mitochondria] + H2O [cytosol] + sulfite [cytosol] → 2 ferrocytochrome C [mitochondria] + 2 H+ [cytosol] + sulfate [cytosol] | several | 1.8.2.1 | SUOX | 17459792
MAR04871 | malonate [cytosol] + sulfate [mitochondria] ⇌ malonate [mitochondria] + sulfate [cytosol] | several | - | SLC25A10 | 14598172, 10585886, 4424886, 4441366, 5099217, 8329439
MAR04872 | malonate [cytosol] + sulfite [mitochondria] ⇌ malonate [mitochondria] + sulfite [cytosol] | several | - | SLC25A10 | 14598172, 10585886, 4424886, 4441366, 5099217, 8329439
MAR07770 | sulfate [cytosol] ⇌ sulfate [lysosome] | several | - | - | -
MAR02304: Active Transport | ATP [cytosol] + H2O [cytosol] + sulfate [cytosol] → ADP [cytosol] + H+ [cytosol] + Pi [cytosol] + sulfate [extracellular] | several | 4.1.3.6 | - | 15297262 Closed in the default model.
MAR07700 | 3 Na+ [extracellular] + sulfate [extracellular] → 3 Na+ [cytosol] + sulfate [cytosol] | several | - | SLC13A1 | - Closed in the default model.
MAR09059: Transport of 5-Hydroxyindoleacetate | sulfate [cytosol] + 5-hydroxyindoleacetate [extracellular] ⇌ 5-hydroxyindoleacetate [cytosol] + sulfate [extracellular] | several | - | SLC4A1 | -
MAR08736 | oxalate [cytosol] + 2 sulfate [extracellular] → oxalate [extracellular] + 2 sulfate [cytosol] | several | - | SLC26A6 | -
MAR07902 | 2 HCO3- [cytosol] + oxalate [extracellular] → 2 HCO3- [extracellular] + oxalate [cytosol] | several | - | SLC26A3 or SLC26A1 or SLC26A2 | -
MAR06531 | 2 chloride [extracellular] + oxalate [cytosol] → 2 chloride [cytosol] + oxalate [extracellular] | several | - | SLC26A6 | -
MAR06331 | oxalate [cytosol] + Pi [mitochondria] → oxalate [mitochondria] + Pi [cytosol] | several | - | SLC25A10 | 14598172, 10585886, 4424886, 4441366, 5099217, 8329439
MAR09819: Transport of Quinolinic Acid | sulfate [cytosol] + quinolinate [extracellular] ⇌ quinolinate [cytosol] + sulfate [extracellular] | several | - | SLC22A6 | -
MAR09590 | 2 H+ [extracellular] + sulfate [extracellular] → 2 H+ [cytosol] + sulfate [cytosol] | several | - | SLC26A1 or SLC26A2 | -
MAR09884: Folate Transport by Oats | folate [extracellular] + sulfate [cytosol] → folate [cytosol] + sulfate [extracellular] | several | - | SLC22A7 or SLC22A8 or SLC22A11 | - Closed in the default model.
MAR10364: Transport of Methylmalonate, Antiport with Sulphate | methylmalonate [cytosol] + sulfate [extracellular] → sulfate [cytosol] + methylmalonate [extracellular] | several | - | - | 18213522 Closed in the default model.
MAR05432 | HCO3- [cytosol] + Na+ [cytosol] → HCO3- [extracellular] + Na+ [extracellular] | several | - | SLC4A7 | -
MAR05448 | HCO3- [cytosol] + 2 Na+ [cytosol] → HCO3- [extracellular] + 2 Na+ [extracellular] | several | - | SLC4A4 or SLC4A5 | 14722772 Closed in the default model.
MAR06060 | GSH [cytosol] + HCO3- [cytosol] + lithocholate [extracellular] → GSH [extracellular] + HCO3- [extracellular] + lithocholate [cytosol] | several | - | SLCO1A2 and SLCO1B3 | 11076394, 11076396, 14579113 Closed in the default model.
MAR10010: Transport of Lithocholate, Active Transport | ATP [cytosol] + H2O [cytosol] + lithocholate [cytosol] → ADP [cytosol] + H+ [cytosol] + lithocholate [extracellular] + Pi [cytosol] | several | 6.3.2.11 | ABCB11 or ABCC3 or ABCC11 | 19498215 Closed in the default model.
MAR06068 | glutathionyl-leukotriene C4 [cytosol] + HCO3- [cytosol] + lithocholate [extracellular] → glutathionyl-leukotriene C4 [extracellular] + HCO3- [extracellular] + lithocholate [cytosol] | several | - | SLCO1A2 and SLCO1B3 | 11076394, 11076396, 14579113 Closed in the default model.
MAR10011: Transport of Lithocholate, Sodium Symport | lithocholate [cytosol] + Na+ [cytosol] → lithocholate [extracellular] + Na+ [extracellular] | several | - | SLC10A1 | 19498215 Closed in the default model.
MAR06070 | HCO3- [cytosol] + lithocholate [extracellular] + S-glutathionyl-ethacrynic acid [cytosol] → HCO3- [extracellular] + lithocholate [cytosol] + S-glutathionyl-ethacrynic acid [extracellular] | several | - | SLCO1A2 and SLCO1B3 | 11076394, 11076396, 14579113 Closed in the default model.
MAR06061 | GSH [cytosol] + HCO3- [cytosol] + taurolithocholate [extracellular] → GSH [extracellular] + HCO3- [extracellular] + taurolithocholate [cytosol] | several | - | SLCO1A2 and SLCO1B3 | 11076394, 11076396, 14579113 Closed in the default model.
MAR11365: Transprot of Taurolithocholate, Peroxisomal | taurolithocholate [cytosol] → taurolithocholate [peroxisome] | several | - | - | - Closed in the default model.
MAR06062 | glycolithocholate [extracellular] + GSH [cytosol] + HCO3- [cytosol] → glycolithocholate [cytosol] + GSH [extracellular] + HCO3- [extracellular] | several | - | SLCO1A2 and SLCO1B3 | 11076394, 11076396, 14579113 Closed in the default model.
MAR06064 | GSH [cytosol] + HCO3- [cytosol] + tauroursodeoxycholate [extracellular] → GSH [extracellular] + HCO3- [extracellular] + tauroursodeoxycholate [cytosol] | several | - | SLCO1A2 and SLCO1B3 | 11076394, 11076396, 14579113 Closed in the default model.
MAR06065 | glycoursodeoxycholate [extracellular] + GSH [cytosol] + HCO3- [cytosol] → glycoursodeoxycholate [cytosol] + GSH [extracellular] + HCO3- [extracellular] | several | - | SLCO1A2 and SLCO1B3 | 11076394, 11076396, 14579113 Closed in the default model.
MAR06066 | GSH [cytosol] + HCO3- [cytosol] + sulfoglycolithocholate [extracellular] → GSH [extracellular] + HCO3- [extracellular] + sulfoglycolithocholate [cytosol] | several | - | SLCO1A2 and SLCO1B3 | 11076394, 11076396, 14579113 Closed in the default model.
MAR06067 | GSH [cytosol] + HCO3- [cytosol] + sulfotaurolithocholate [extracellular] → GSH [extracellular] + HCO3- [extracellular] + sulfotaurolithocholate [cytosol] | several | - | SLCO1A2 and SLCO1B3 | 11076394, 11076396, 14579113 Closed in the default model.
MAR06392 | ATP [cytosol] + H2O [cytosol] + sulfotaurolithocholate [cytosol] → ADP [cytosol] + H+ [cytosol] + Pi [cytosol] + sulfotaurolithocholate [extracellular] | several | - | ABCC1 | 17404808
MAR06089 | glutathionyl-leukotriene C4 [cytosol] + HCO3- [cytosol] + sulfotaurolithocholate [extracellular] → glutathionyl-leukotriene C4 [extracellular] + HCO3- [extracellular] + sulfotaurolithocholate [cytosol] | several | - | SLCO1A2 and SLCO1B3 | 11076394, 11076396, 14579113 Closed in the default model.
MAR06090 | HCO3- [cytosol] + S-glutathionyl-2-4-dinitrobenzene [cytosol] + sulfotaurolithocholate [extracellular] → HCO3- [extracellular] + S-glutathionyl-2-4-dinitrobenzene [extracellular] + sulfotaurolithocholate [cytosol] | several | - | SLCO1A2 and SLCO1B3 | 11076394, 11076396, 14579113 Closed in the default model.
MAR06091 | HCO3- [cytosol] + S-glutathionyl-ethacrynic acid [cytosol] + sulfotaurolithocholate [extracellular] → HCO3- [extracellular] + S-glutathionyl-ethacrynic acid [extracellular] + sulfotaurolithocholate [cytosol] | several | - | SLCO1A2 and SLCO1B3 | 11076394, 11076396, 14579113 Closed in the default model.
MAR09621 | Na+ [extracellular] + sulfotaurolithocholate [extracellular] → Na+ [cytosol] + sulfotaurolithocholate [cytosol] | several | - | SLC10A6 | -
MAR06071 | glutathionyl-leukotriene C4 [cytosol] + HCO3- [cytosol] + taurolithocholate [extracellular] → glutathionyl-leukotriene C4 [extracellular] + HCO3- [extracellular] + taurolithocholate [cytosol] | several | - | SLCO1A2 and SLCO1B3 | 11076394, 11076396, 14579113 Closed in the default model.
MAR06073 | HCO3- [cytosol] + S-glutathionyl-ethacrynic acid [cytosol] + taurolithocholate [extracellular] → HCO3- [extracellular] + S-glutathionyl-ethacrynic acid [extracellular] + taurolithocholate [cytosol] | several | - | SLCO1A2 and SLCO1B3 | 11076394, 11076396, 14579113 Closed in the default model.
MAR06074 | glutathionyl-leukotriene C4 [cytosol] + glycolithocholate [extracellular] + HCO3- [cytosol] → glutathionyl-leukotriene C4 [extracellular] + glycolithocholate [cytosol] + HCO3- [extracellular] | several | - | SLCO1A2 and SLCO1B3 | 11076394, 11076396, 14579113 Closed in the default model.
MAR06076 | glycolithocholate [extracellular] + HCO3- [cytosol] + S-glutathionyl-ethacrynic acid [cytosol] → glycolithocholate [cytosol] + HCO3- [extracellular] + S-glutathionyl-ethacrynic acid [extracellular] | several | - | SLCO1A2 and SLCO1B3 | 11076394, 11076396, 14579113 Closed in the default model.
MAR06077 | glutathionyl-leukotriene C4 [cytosol] + HCO3- [cytosol] + ursodeoxycholate [extracellular] → glutathionyl-leukotriene C4 [extracellular] + HCO3- [extracellular] + ursodeoxycholate [cytosol] | several | - | SLCO1A2 and SLCO1B3 | 11076394, 11076396, 14579113 Closed in the default model.
MAR10453: Transport of Bile Acid, Ursodeoxycholate, Active Transport | ATP [cytosol] + H2O [cytosol] + ursodeoxycholate [cytosol] → ADP [cytosol] + H+ [cytosol] + Pi [cytosol] + ursodeoxycholate [extracellular] | several | - | ABCC2 or ABCB11 or ABCC3 or ABCC4 | 19498215 Closed in the default model.
MAR06078 | HCO3- [cytosol] + S-glutathionyl-2-4-dinitrobenzene [cytosol] + ursodeoxycholate [extracellular] → HCO3- [extracellular] + S-glutathionyl-2-4-dinitrobenzene [extracellular] + ursodeoxycholate [cytosol] | several | - | SLCO1A2 and SLCO1B3 | 11076394, 11076396, 14579113 Closed in the default model.
MAR06079 | HCO3- [cytosol] + S-glutathionyl-ethacrynic acid [cytosol] + ursodeoxycholate [extracellular] → HCO3- [extracellular] + S-glutathionyl-ethacrynic acid [extracellular] + ursodeoxycholate [cytosol] | several | - | SLCO1A2 and SLCO1B3 | 11076394, 11076396, 14579113 Closed in the default model.
MAR12306: Ursodeoxycholic acid transport via bicarbonate countertransport | HCO3- [cytosol] + ursodeoxycholate [extracellular] → HCO3- [extracellular] + ursodeoxycholate [cytosol] | several | - | SLCO1B3 or SLCO1B1 or SLC51A or SLC51B | 25210150, 26579438 Closed in the default model.
MAR12307: Ursodeoxycholic acid transport via sodium cotransport | 2 Na+ [extracellular] + ursodeoxycholate [extracellular] → 2 Na+ [cytosol] + ursodeoxycholate [cytosol] | several | - | SLC10A1 or SLC10A2 | 25210150, 26579438 Closed in the default model.
MAR06080 | glutathionyl-leukotriene C4 [cytosol] + HCO3- [cytosol] + tauroursodeoxycholate [extracellular] → glutathionyl-leukotriene C4 [extracellular] + HCO3- [extracellular] + tauroursodeoxycholate [cytosol] | several | - | SLCO1A2 and SLCO1B3 | 11076394, 11076396, 14579113 Closed in the default model.
MAR06082 | HCO3- [cytosol] + S-glutathionyl-ethacrynic acid [cytosol] + tauroursodeoxycholate [extracellular] → HCO3- [extracellular] + S-glutathionyl-ethacrynic acid [extracellular] + tauroursodeoxycholate [cytosol] | several | - | SLCO1A2 and SLCO1B3 | 11076394, 11076396, 14579113 Closed in the default model.
MAR06083 | glutathionyl-leukotriene C4 [cytosol] + glycoursodeoxycholate [extracellular] + HCO3- [cytosol] → glutathionyl-leukotriene C4 [extracellular] + glycoursodeoxycholate [cytosol] + HCO3- [extracellular] | several | - | SLCO1A2 and SLCO1B3 | 11076394, 11076396, 14579113 Closed in the default model.
MAR06085 | glycoursodeoxycholate [extracellular] + HCO3- [cytosol] + S-glutathionyl-ethacrynic acid [cytosol] → glycoursodeoxycholate [cytosol] + HCO3- [extracellular] + S-glutathionyl-ethacrynic acid [extracellular] | several | - | SLCO1A2 and SLCO1B3 | 11076394, 11076396, 14579113 Closed in the default model.
MAR06086 | glutathionyl-leukotriene C4 [cytosol] + HCO3- [cytosol] + sulfoglycolithocholate [extracellular] → glutathionyl-leukotriene C4 [extracellular] + HCO3- [extracellular] + sulfoglycolithocholate [cytosol] | several | - | SLCO1A2 and SLCO1B3 | 11076394, 11076396, 14579113 Closed in the default model.
MAR06087 | HCO3- [cytosol] + S-glutathionyl-2-4-dinitrobenzene [cytosol] + sulfoglycolithocholate [extracellular] → HCO3- [extracellular] + S-glutathionyl-2-4-dinitrobenzene [extracellular] + sulfoglycolithocholate [cytosol] | several | - | SLCO1A2 and SLCO1B3 | 11076394, 11076396, 14579113 Closed in the default model.
MAR06092 | glutathionyl-leukotriene C4 [cytosol] + HCO3- [cytosol] + sulfochenodeoxycholate [extracellular] → glutathionyl-leukotriene C4 [extracellular] + HCO3- [extracellular] + sulfochenodeoxycholate [cytosol] | several | - | SLCO1A2 and SLCO1B3 | 11076394, 11076396, 14579113 Closed in the default model.
MAR10454: Transport of Bile Acid, Sulfochenodeoxycholate, Active Transport | ATP [cytosol] + H2O [cytosol] + sulfochenodeoxycholate [cytosol] → ADP [cytosol] + H+ [cytosol] + Pi [cytosol] + sulfochenodeoxycholate [extracellular] | several | - | ABCC2 or ABCC3 or ABCG2 or ABCC4 | 19498215 Closed in the default model.
MAR05439 | 2 Na+ [extracellular] + sulfochenodeoxycholate [extracellular] → 2 Na+ [cytosol] + sulfochenodeoxycholate [cytosol] | several | - | SLC10A1 or SLC10A2 | 11076396, 11819755, 17404808, 6384004 Closed in the default model.
MAR06094 | HCO3- [cytosol] + S-glutathionyl-ethacrynic acid [cytosol] + sulfochenodeoxycholate [extracellular] → HCO3- [extracellular] + S-glutathionyl-ethacrynic acid [extracellular] + sulfochenodeoxycholate [cytosol] | several | - | SLCO1A2 and SLCO1B3 | 11076394, 11076396, 14579113 Closed in the default model.
MAR12182: Chenodeoxycholic acid 3-sulfate transport via bicarbonate countertransport | HCO3- [cytosol] + sulfochenodeoxycholate [extracellular] → HCO3- [extracellular] + sulfochenodeoxycholate [cytosol] | several | - | SLCO1B3 or SLCO1B1 | 19131563 Closed in the default model.
MAR06096 | HCO3- [cytosol] + thyroxine [extracellular] → HCO3- [extracellular] + thyroxine [cytosol] | several | - | SLCO1A2 or SLCO4A1 or SLCO1B1 or SLCO1C1 | - Closed in the default model.
MAR06055 | thyroxine [cytosol] → thyroxine [extracellular] | several | - | SLCO4A1 or SLCO1B1 or SLCO1C1 or SLC16A2 or SLCO3A1 | 12883891, 12856180, 11023036, 1554704, 18021224, 4553030, 793184, 8725559, 8781017, 12739169 Closed in the default model.
MAR06097 | GSH [cytosol] + HCO3- [cytosol] + thyroxine [extracellular] → GSH [extracellular] + HCO3- [extracellular] + thyroxine [cytosol] | several | - | SLCO1A2 and SLCO1B3 | 11076394, 11076396, 14579113 Closed in the default model.
MAR06111 | glutathionyl-leukotriene C4 [cytosol] + HCO3- [cytosol] + thyroxine [extracellular] → glutathionyl-leukotriene C4 [extracellular] + HCO3- [extracellular] + thyroxine [cytosol] | several | - | SLCO1A2 and SLCO1B3 | 14579113, 11076396 Closed in the default model.
MAR06113 | HCO3- [cytosol] + S-glutathionyl-ethacrynic acid [cytosol] + thyroxine [extracellular] → HCO3- [extracellular] + S-glutathionyl-ethacrynic acid [extracellular] + thyroxine [cytosol] | several | - | SLCO1A2 and SLCO1B3 | 14579113, 11076396 Closed in the default model.
MAR06098 | HCO3- [cytosol] + triiodothyronine [extracellular] → HCO3- [extracellular] + triiodothyronine [cytosol] | several | - | SLCO1A2 or SLCO4A1 or SLCO1B3 or SLCO1B1 or SLCO1C1 | - Closed in the default model.
MAR06056 | triiodothyronine [cytosol] ⇌ triiodothyronine [extracellular] | several | - | SLC16A2 | 12883891, 12856180, 11023036, 1554704, 18021224, 4553030, 793184, 8725559, 8781017, 12739169
MAR06099 | GSH [cytosol] + HCO3- [cytosol] + triiodothyronine [extracellular] → GSH [extracellular] + HCO3- [extracellular] + triiodothyronine [cytosol] | several | - | SLCO1A2 and SLCO1B3 | 11076394, 11076396, 14579113 Closed in the default model.
MAR06797 | triiodothyronine [cytosol] ⇌ triiodothyronine [endoplasmic reticulum] | several | - | - | -
MAR06114 | glutathionyl-leukotriene C4 [cytosol] + HCO3- [cytosol] + triiodothyronine [extracellular] → glutathionyl-leukotriene C4 [extracellular] + HCO3- [extracellular] + triiodothyronine [cytosol] | several | - | SLCO1A2 and SLCO1B3 | 14579113, 11076396 Closed in the default model.
MAR06115 | HCO3- [cytosol] + S-glutathionyl-2-4-dinitrobenzene [cytosol] + triiodothyronine [extracellular] → HCO3- [extracellular] + S-glutathionyl-2-4-dinitrobenzene [extracellular] + triiodothyronine [cytosol] | several | - | SLCO1A2 and SLCO1B3 | 14579113, 11076396 Closed in the default model.
MAR06116 | HCO3- [cytosol] + S-glutathionyl-ethacrynic acid [cytosol] + triiodothyronine [extracellular] → HCO3- [extracellular] + S-glutathionyl-ethacrynic acid [extracellular] + triiodothyronine [cytosol] | several | - | SLCO1A2 and SLCO1B3 | 14579113, 11076396 Closed in the default model.
MAR06100 | GSH [cytosol] + HCO3- [cytosol] + reverse triiodthyronine [extracellular] → GSH [extracellular] + HCO3- [extracellular] + reverse triiodthyronine [cytosol] | several | - | SLCO1A2 and SLCO1B3 | 11076394, 11076396, 14579113 Closed in the default model.
MAR06257 | reverse triiodthyronine [cytosol] → reverse triiodthyronine [extracellular] | several | - | SLCO4A1 or SLCO1B1 or SLCO1C1 | 12883891, 12856180, 11023036, 1554704, 18021224, 4553030, 793184, 8725559, 8781017, 12739169 Closed in the default model.
MAR06117 | glutathionyl-leukotriene C4 [cytosol] + HCO3- [cytosol] + reverse triiodthyronine [extracellular] → glutathionyl-leukotriene C4 [extracellular] + HCO3- [extracellular] + reverse triiodthyronine [cytosol] | several | - | SLCO1A2 and SLCO1B3 | 14579113, 11076396 Closed in the default model.